One subsystem of OGnewestmodelSEPT21 (diCenzo-Lab/011_2023_Soybean_FBA), a genome-scale metabolic model of an organism or community that the file does not name: 7 reactions and 7 genes.
The model file names no subsystems; reactions are grouped by the subsystem or pathway that their identifiers have in BiGG, VMH, KEGG or MetaCyc, so a group may be only a fragment of its pathway.

reaction | equation | compartment | EC | gene rule | PMID
Bacteroid_SERATi | Bacteroid_accoa + Bacteroid_ser__L <-> Bacteroid_acser + Bacteroid_coa | cytosol | - | Bacteroid_bll5586 | -
Bacteroid_CYSS | Bacteroid_acser + Bacteroid_h2s -> Bacteroid_ac + Bacteroid_cys__L + Bacteroid_h | cytosol | - | Bacteroid_bll4453 | -
Bacteroid_SADT | Bacteroid_atp + Bacteroid_h + Bacteroid_so4 -> Bacteroid_aps + Bacteroid_ppi | cytosol | - | Bacteroid_bll1475 and Bacteroid_bll1476 | -
Bacteroid_ADSK | Bacteroid_aps + Bacteroid_atp -> Bacteroid_adp + Bacteroid_h + Bacteroid_paps | cytosol | - | Bacteroid_bll1475 | -
Bacteroid_SULR | 5 Bacteroid_h + 3 Bacteroid_nadph + Bacteroid_so3 <-> 3 Bacteroid_h2o + Bacteroid_h2s + 3 Bacteroid_nadp | cytosol | - | (Bacteroid_bll4570) and Bacteroid_blr1479 | -
Bacteroid_BPNT | Bacteroid_h2o + Bacteroid_pap -> Bacteroid_amp + Bacteroid_pi | cytosol | - | - | -
Bacteroid_PASR | Bacteroid_paps + Bacteroid_trdrd -> 2 Bacteroid_h + Bacteroid_pap + Bacteroid_so3 + Bacteroid_trdox | cytosol | - | Bacteroid_blr1481 | -

Genes: Bacteroid_bll1475, Bacteroid_bll4453, Bacteroid_blr1481, Bacteroid_bll1476, Bacteroid_bll5586, Bacteroid_bll4570, Bacteroid_blr1479

Subsystem: bja00920